Alanine, aspartate and glutamate metabolism in an organism or community that the file does not name
Subsystem of GEM_ADVE_OB3b_pMMO_RA (junwony/OB3b_GEM), a genome-scale metabolic model of an organism or community that the file does not name. It holds 12 reactions and 20 genes.
The model file names no subsystems; reactions are grouped by the subsystem or pathway that their identifiers have in BiGG, VMH, KEGG or MetaCyc, so a group may be only a fragment of its pathway.

1. L-Aspartic acid:oxygen oxidoreductase (deaminating), EC 1.4.3.16, 1.4.3.2
   H2O + O2 + L-Aspartate -> NH3 + H2O2 + Oxaloacetate  (cytosol)
   Genes: ADVE02_v2_12966
   Rhea 19028; KEGG R00357; MetaNetX MNXR96088

2. L-Aspartate:2-oxoglutarate aminotransferase, EC 2.6.1.1
   2-Oxoglutarate + L-Aspartate <-> L-Glutamate + Oxaloacetate  (cytosol)
   Genes: ADVE02_v2_12831 or ADVE02_v2_10599 or ADVE02_v2_10391 or (ADVE02_v2_12112 and ADVE02_v2_12113)
   Rhea 21827; KEGG R00355; MetaNetX MNXR96079

3. L-glutamine:D-fructose-6-phosphate isomerase (deaminating), EC 2.6.1.16
   L-Glutamine + D-fructose-6-phosphate <-> L-Glutamate + D-Glucosamine phosphate  (cytosol)
   Genes: ADVE02_v2_13772
   Rhea 13240, 13238; KEGG R00768; MetaNetX MNXR138476

4. L-Glutamate:ammonia ligase (ADP-forming), EC 6.3.1.2
   ATP + NH3 + L-Glutamate -> ADP + Phosphate + L-Glutamine + H+  (cytosol)
   Genes: ADVE02_v2_10779 or ADVE02_v2_10777
   Rhea 16172; KEGG R00253; MetaNetX MNXR100024

5. L-aspartate:L-glutamine amido-ligase (AMP-forming), EC 6.3.5.4
   H2O + ATP + L-Aspartate + L-Glutamine -> PPi + AMP + L-Glutamate + 2 H+ + L-Asparagine  (cytosol)
   Genes: ADVE02_v2_11279 and ADVE02_v2_10936 and ADVE02_v2_13719
   Rhea 12229, 12231; KEGG R00578; MetaNetX MNXR96059

6. L-Glutamate:NADP+ oxidoreductase (transaminating), EC 1.4.1.13
   2 L-Glutamate + NAD <-> 2-Oxoglutarate + L-Glutamine + H+ + NADH  (cytosol)
   Genes: ADVE02_v2_10103 and ADVE02_v2_10078
   Rhea 15504, 15503; KEGG R00114; MetaNetX MNXR100291

7. Glutamate dehydrogenase-NADH, EC 1.4.1.2, 1.4.1.3, 1.4.1.4
   2-Oxoglutarate + NH3 + NADH + H+ <-> L-Glutamate + NAD + H2O  (cytosol)
   Genes: ADVE02_v2_13745

8. Glutamate dehydrogenase-NADH, EC 1.4.1.3, 1.4.1.4
   2-Oxoglutarate + NH3 + NADPH + H+ <-> L-Glutamate + NADP + H2O  (cytosol)
   Genes: ADVE02_v2_13745

9. L-Glutamine amidohydrolase, EC 3.5.1.38, 6.3.5.4, 3.5.1.2, 6.3.5.5
   H2O + L-Glutamine -> NH3 + L-Glutamate  (cytosol)
   Genes: ADVE02_v2_10634 and ADVE02_v2_11414
   Rhea 15892, 15890; KEGG R00256; MetaNetX MNXR100030

10. L-Alanine:NAD+ oxidoreductase (deaminating), EC 1.4.1.1
   H2O + NAD + L-Alanine <-> NADH + NH3 + Pyruvate + H+  (cytosol)
   Genes: ADVE02_v2_12610
   Rhea 18408; KEGG R00396; MetaNetX MNXR95687

11. L-Citrulline:L-aspartate ligase (AMP-forming), EC 6.3.4.5
   ATP + L-Aspartate + Citrulline <-> PPi + AMP + 2 H+ + L-Argininosuccinate  (cytosol)
   Genes: ADVE02_v2_11848
   Rhea 10933, 10935; KEGG R01954; MetaNetX MNXR141914, MNXR95949

12. 2-(Nomega-L-arginino)succinate arginine-lyase (fumarate-forming), EC 4.3.2.1
   L-Argininosuccinate <-> L-Arginine + Fumarate  (cytosol)
   Genes: ADVE02_v2_12625
   Rhea 24023; KEGG R01086; MetaNetX MNXR95948